Thiamine metabolism - Helicobacter pylori F16
KEGG pathway hef00730
Organism: Helicobacter pylori F16 (Prokaryotes > Bacteria > Campylobacterota > Helicobacter)
The steps and any description are KEGG's general ones. This genome's genes are matched to them by orthology.
Class: Metabolism > Metabolism of cofactors and vitamins

Thiamine salvage pathway, HMP/HET => TMP (module M00899, complete in this genome)
1) 5-(2-Hydroxyethyl)-4-methylthiazole => 4-Methyl-5-(2-phosphooxyethyl)thiazole. ATP + 5-(2-Hydroxyethyl)-4-methylthiazole <=> ADP + 4-Methyl-5-(2-phosphooxyethyl)thiazole (R04448, EC 2.7.1.50). Catalysed by hydroxyethylthiazole kinase: thiM (HPF16_0516).
2) New starting compound: 4-Amino-5-hydroxymethyl-2-methylpyrimidine => 4-Amino-2-methyl-5-(phosphooxymethyl)pyrimidine. ATP + 4-Amino-5-hydroxymethyl-2-methylpyrimidine <=> ADP + 4-Amino-2-methyl-5-(phosphooxymethyl)pyrimidine (R03471, EC 2.7.1.49). Catalysed by hydroxymethylpyrimidine/phosphomethylpyrimidine kinase: thiD (HPF16_0517).
3) 4-Amino-2-methyl-5-(phosphooxymethyl)pyrimidine => 4-Amino-5-hydroxymethyl-2-methylpyrimidine diphosphate. ATP + 4-Amino-2-methyl-5-(phosphooxymethyl)pyrimidine <=> ADP + 4-Amino-5-hydroxymethyl-2-methylpyrimidine diphosphate (R04509, EC 2.7.4.7). Catalysed by hydroxymethylpyrimidine/phosphomethylpyrimidine kinase: thiD.
4) 4-Amino-5-hydroxymethyl-2-methylpyrimidine diphosphate + 4-Methyl-5-(2-phosphooxyethyl)thiazole => Thiamin monophosphate. 4-Amino-5-hydroxymethyl-2-methylpyrimidine diphosphate + 4-Methyl-5-(2-phosphooxyethyl)thiazole <=> Diphosphate + Thiamin monophosphate (R03223, EC 2.5.1.3). Catalysed by thiamine-phosphate pyrophosphorylase: thiE (HPF16_0518).

Further reactions
  4-Amino-5-hydroxymethyl-2-methylpyrimidine diphosphate + 2-(2-Carboxy-4-methylthiazol-5-yl)ethyl phosphate => Thiamin monophosphate. 4-Amino-5-hydroxymethyl-2-methylpyrimidine diphosphate + 2-(2-Carboxy-4-methylthiazol-5-yl)ethyl phosphate <=> Thiamin monophosphate + Diphosphate + CO2 (R10712, EC 2.5.1.3). Catalysed by thiamine-phosphate pyrophosphorylase: thiE.
  Thiamine => Thiamin diphosphate. ATP + Thiamine <=> AMP + Thiamin diphosphate (R00619, EC 2.7.6.2). Catalysed by thiamine pyrophosphokinase: HPF16_1222.
  Thiamin diphosphate => Thiamin triphosphate. Thiamin diphosphate + ADP <=> Thiamin triphosphate + AMP (R11319, EC 2.7.4.3). Catalysed by adenylate kinase: adk (HPF16_0743).
  Thiamine => 4-Amino-5-hydroxymethyl-2-methylpyrimidine + 5-(2-Hydroxyethyl)-4-methylthiazole. Thiamine + H2O <=> 4-Amino-5-hydroxymethyl-2-methylpyrimidine + 5-(2-Hydroxyethyl)-4-methylthiazole + H+ (R02133, EC 3.5.99.2). Catalysed by thiaminase (transcriptional activator TenA): HPF16_1220.
  4-Amino-5-aminomethyl-2-methylpyrimidine => 4-Amino-5-hydroxymethyl-2-methylpyrimidine. 4-Amino-5-aminomethyl-2-methylpyrimidine + H2O <=> 4-Amino-5-hydroxymethyl-2-methylpyrimidine + Ammonia (R09993, EC 3.5.99.2). Catalysed by thiaminase (transcriptional activator TenA): HPF16_1220.
  D-Glyceraldehyde 3-phosphate + Pyruvate => 1-Deoxy-D-xylulose 5-phosphate. Pyruvate + D-Glyceraldehyde 3-phosphate <=> 1-Deoxy-D-xylulose 5-phosphate + CO2 (R05636, EC 2.2.1.7). Catalysed by 1-deoxy-D-xylulose-5-phosphate synthase: dxs (HPF16_0357).
  [Enzyme]-cysteine + L-Cysteine => [Enzyme]-S-sulfanylcysteine. [Enzyme]-cysteine + L-Cysteine <=> [Enzyme]-S-sulfanylcysteine + L-Alanine (R07460, EC 2.8.1.7). Catalysed by cysteine desulfurase: nifS (HPF16_0229).

Modules complete in this genome
  Thiamine salvage pathway, HMP/HET => TMP (M00899)
